# Metabolic pathways - Microbacterium rhizosphaerae (part 3 of 7)
KEGG pathway mrg01100
Organism: Microbacterium rhizosphaerae (Prokaryotes > Bacteria > Actinomycetota > Microbacterium)
The steps and any description are KEGG's general ones. This genome's genes are matched to them by orthology.

beta-Oxidation (module M00087, partly present)
(17) Octanoyl-CoA <=> trans-Oct-2-enoyl-CoA. Octanoyl-CoA + FAD <=> trans-Oct-2-enoyl-CoA + FADH2 (R03777, EC 1.3.3.6, 1.3.8.7). Catalysed by acyl-CoA oxidase: SM116_00660; acyl-CoA dehydrogenase: SM116_00740, SM116_17875.
(18) trans-Oct-2-enoyl-CoA <=> (S)-3-Hydroxyoctanoyl-CoA. (S)-3-Hydroxyoctanoyl-CoA <=> trans-Oct-2-enoyl-CoA + H2O (R04746, EC 4.2.1.17). Catalysed by enoyl-CoA hydratase: SM116_03415.
(19) (S)-3-Hydroxyoctanoyl-CoA <=> 3-Oxooctanoyl-CoA. Reaction R04745. No gene is listed for this step.
(20) 3-Oxooctanoyl-CoA <=> Hexanoyl-CoA + Acetyl-CoA. Hexanoyl-CoA + Acetyl-CoA <=> CoA + 3-Oxooctanoyl-CoA (R04747, EC 2.3.1.16). Catalysed by acetyl-CoA acyltransferase: SM116_03085, SM116_09335.
(21) Hexanoyl-CoA <=> trans-Hex-2-enoyl-CoA. Hexanoyl-CoA + FAD <=> trans-Hex-2-enoyl-CoA + FADH2 (R04751, EC 1.3.3.6, 1.3.8.7). Catalysed by acyl-CoA oxidase: SM116_00660; acyl-CoA dehydrogenase: SM116_00740, SM116_17875.
(22) trans-Hex-2-enoyl-CoA <=> (S)-Hydroxyhexanoyl-CoA. (S)-Hydroxyhexanoyl-CoA <=> trans-Hex-2-enoyl-CoA + H2O (R04749, EC 4.2.1.17). Catalysed by enoyl-CoA hydratase: SM116_03415.
(23) (S)-Hydroxyhexanoyl-CoA <=> 3-Oxohexanoyl-CoA. Reaction R04748. No gene is listed for this step.
(24) 3-Oxohexanoyl-CoA <=> Butanoyl-CoA + Acetyl-CoA. Acetyl-CoA + Butanoyl-CoA <=> CoA + 3-Oxohexanoyl-CoA (R01177, EC 2.3.1.16, 2.3.1.9). Catalysed by acetyl-CoA C-acetyltransferase: SM116_10990, SM116_11240; acetyl-CoA acyltransferase: SM116_03085, SM116_09335.
(25) Butanoyl-CoA <=> Crotonoyl-CoA. Butanoyl-CoA + FAD <=> FADH2 + Crotonoyl-CoA (R01175, EC 1.3.3.6, 1.3.8.7). Catalysed by acyl-CoA oxidase: SM116_00660; acyl-CoA dehydrogenase: SM116_00740, SM116_17875.
(26) Crotonoyl-CoA <=> (S)-3-Hydroxybutanoyl-CoA. (S)-3-Hydroxybutanoyl-CoA <=> Crotonoyl-CoA + H2O (R03026, EC 4.2.1.17). Catalysed by enoyl-CoA hydratase: SM116_03415.
(27) (S)-3-Hydroxybutanoyl-CoA <=> Acetoacetyl-CoA. Reaction R01975. No gene is listed for this step.
(28) Acetoacetyl-CoA <=> Acetyl-CoA. 2 Acetyl-CoA <=> CoA + Acetoacetyl-CoA (R00238, EC 2.3.1.16, 2.3.1.9). Catalysed by acetyl-CoA C-acetyltransferase: SM116_10990, SM116_11240; acetyl-CoA acyltransferase: SM116_03085, SM116_09335.

Tetrahydrofolate biosynthesis, GTP => THF (module M00126, partly present)
(1) GTP <=> Formamidopyrimidine nucleoside triphosphate. GTP + H2O <=> Formamidopyrimidine nucleoside triphosphate (R00428, EC 3.5.4.16). Catalysed by GTP cyclohydrolase IA: folE (SM116_00385), folE (SM116_13735).
(2) Formamidopyrimidine nucleoside triphosphate <=> 2,5-Diaminopyrimidine nucleoside triphosphate. Formamidopyrimidine nucleoside triphosphate + H2O <=> 2,5-Diaminopyrimidine nucleoside triphosphate + Formate (R05046, EC 3.5.4.16). Catalysed by GTP cyclohydrolase IA: folE.
(3) 2,5-Diaminopyrimidine nucleoside triphosphate <=> 2,5-Diamino-6-(5'-triphosphoryl-3',4'-trihydroxy-2'-oxopentyl)-amino-4-oxopyrimidine (R05048, EC 3.5.4.16). Catalysed by GTP cyclohydrolase IA: folE.
(4) 2,5-Diamino-6-(5'-triphosphoryl-3',4'-trihydroxy-2'-oxopentyl)-amino-4-oxopyrimidine <=> 7,8-Dihydroneopterin 3'-triphosphate. 7,8-Dihydroneopterin 3'-triphosphate + H2O <=> 2,5-Diamino-6-(5'-triphosphoryl-3',4'-trihydroxy-2'-oxopentyl)-amino-4-oxopyrimidine (R04639, EC 3.5.4.16). Catalysed by GTP cyclohydrolase IA: folE.
(5) 7,8-Dihydroneopterin 3'-triphosphate <=> Dihydroneopterin phosphate. Reaction R04638. No gene is listed for this step.
(6) Dihydroneopterin phosphate <=> 7,8-Dihydroneopterin. Reaction R04621. No gene is listed for this step.
(7) 7,8-Dihydroneopterin <=> 6-(Hydroxymethyl)-7,8-dihydropterin. 7,8-Dihydroneopterin <=> Glycolaldehyde + 6-(Hydroxymethyl)-7,8-dihydropterin (R03504, EC 4.1.2.25). Catalysed by 7,8-dihydroneopterin aldolase/epimerase/oxygenase: folB (SM116_00375).
(8) 6-(Hydroxymethyl)-7,8-dihydropterin <=> 6-Hydroxymethyl-7,8-dihydropterin diphosphate. ATP + 6-(Hydroxymethyl)-7,8-dihydropterin <=> AMP + 6-Hydroxymethyl-7,8-dihydropterin diphosphate (R03503, EC 2.7.6.3). Catalysed by 2-amino-4-hydroxy-6-hydroxymethyldihydropteridine diphosphokinase: folK (SM116_00370).
(9) From the product of step 7: 6-(Hydroxymethyl)-7,8-dihydropterin <=> Dihydropteroate. 6-(Hydroxymethyl)-7,8-dihydropterin + 4-Aminobenzoate <=> Dihydropteroate + H2O (R03066, EC 2.5.1.15). Catalysed by dihydropteroate synthase: folP (SM116_00380), folP (SM116_13725).
(10) From the product of step 8: 6-Hydroxymethyl-7,8-dihydropterin diphosphate <=> Dihydropteroate. 6-Hydroxymethyl-7,8-dihydropterin diphosphate + 4-Aminobenzoate <=> Diphosphate + Dihydropteroate (R03067, EC 2.5.1.15). Catalysed by dihydropteroate synthase: folP.
(11) Dihydropteroate <=> Dihydrofolate. ATP + Dihydropteroate + L-Glutamate <=> ADP + Orthophosphate + Dihydrofolate (R02237, EC 6.3.2.12, 6.3.2.17). Catalysed by dihydrofolate synthase / folylpolyglutamate synthase: SM116_08340.
(12) Dihydrofolate <=> Tetrahydrofolate. Tetrahydrofolate + NAD+ <=> Dihydrofolate + NADH + H+ (R00936, EC 1.5.1.3). Catalysed by dihydrofolate reductase: SM116_13360. Alternatively: Tetrahydrofolate + NADP+ <=> Dihydrofolate + NADPH + H+ (R00939, EC 1.5.1.3). Catalysed by dihydrofolate reductase: SM116_13360.

Heme biosynthesis, plants and bacteria, glutamate => heme (module M00121, partly present)
(1) L-Glutamate <=> L-Glutamyl-tRNA(Glu). tRNA(Glu) + L-Glutamate + ATP <=> L-Glutamyl-tRNA(Glu) + Diphosphate + AMP (R05578, EC 6.1.1.17). Catalysed by glutamyl-tRNA synthetase: gltX (SM116_11110).
(2) L-Glutamyl-tRNA(Glu) <=> (S)-4-Amino-5-oxopentanoate. L-Glutamyl-tRNA(Glu) + NADPH + H+ <=> (S)-4-Amino-5-oxopentanoate + tRNA(Glu) + NADP+ (R04109, EC 1.2.1.70). Catalysed by glutamyl-tRNA reductase: SM116_12660.
(3) (S)-4-Amino-5-oxopentanoate <=> 5-Aminolevulinate. 5-Aminolevulinate <=> (S)-4-Amino-5-oxopentanoate (R02272, EC 5.4.3.8). Catalysed by glutamate-1-semialdehyde 2,1-aminomutase: hemL (SM116_03135).
(4) 5-Aminolevulinate <=> Porphobilinogen. 2 5-Aminolevulinate <=> Porphobilinogen + 2 H2O (R00036, EC 4.2.1.24). Catalysed by porphobilinogen synthase: hemB (SM116_03130).
(5) Porphobilinogen <=> Hydroxymethylbilane. 4 Porphobilinogen + H2O <=> Hydroxymethylbilane + 4 Ammonia (R00084, EC 2.5.1.61). Catalysed by hydroxymethylbilane synthase: hemC (SM116_12640).
(6) Hydroxymethylbilane <=> Uroporphyrinogen III. Hydroxymethylbilane <=> Uroporphyrinogen III + H2O (R03165, EC 4.2.1.75). Catalysed by uroporphyrinogen-III synthase: SM116_10550.
(7) Uroporphyrinogen III <=> Coproporphyrinogen III. Uroporphyrinogen III <=> Coproporphyrinogen III + 4 CO2 (R03197, EC 4.1.1.37). Catalysed by uroporphyrinogen decarboxylase: hemE (SM116_12655).
(8) Coproporphyrinogen III <=> Protoporphyrinogen IX. Reaction R03220 or R06895. No gene is listed for this step.
(9) Protoporphyrinogen IX <=> Protoporphyrin. Protoporphyrinogen IX + 3 Oxygen <=> Protoporphyrin + 3 Hydrogen peroxide (R03222, EC 1.3.3.4). Catalysed by protoporphyrinogen/coproporphyrinogen III oxidase: SM116_03105. Alternatively: Protoporphyrinogen IX + 3 Quinone <=> Protoporphyrin + 3 Hydroquinone (R09489, EC 1.3.5.3). Catalysed by menaquinone-dependent protoporphyrinogen oxidase: SM116_04795.
(10) Protoporphyrin <=> Heme. Protoporphyrin + Fe2+ <=> Heme + 2 H+ (R00310, EC 4.98.1.1). Catalysed by protoporphyrin/coproporphyrin ferrochelatase: SM116_12645.

Reductive citrate cycle (Arnon-Buchanan cycle) (module M00173, partly present)
(1) Acetyl-CoA <=> Pyruvate. Reaction R01196 or R10866. No gene is listed for this step.
(2) Pyruvate <=> Phosphoenolpyruvate. ATP + Pyruvate + H2O <=> AMP + Phosphoenolpyruvate + Orthophosphate (R00199, EC 2.7.9.2). Catalysed by pyruvate, water dikinase: SM116_02125, ppsA (SM116_10940), ppsA (SM116_15085).
(3) Phosphoenolpyruvate <=> Oxaloacetate. Orthophosphate + Oxaloacetate <=> H2O + Phosphoenolpyruvate + CO2 (R00345, EC 4.1.1.31). Catalysed by phosphoenolpyruvate carboxylase: SM116_12400.
Alternative to steps 2-3: Pyruvate <=> Oxaloacetate. ATP + Pyruvate + HCO3- <=> ADP + Orthophosphate + Oxaloacetate (R00344, EC 6.4.1.1). Catalysed by pyruvate carboxylase: SM116_07745.
(4) Oxaloacetate <=> (S)-Malate. Reaction R00342 (SM116_00595), as in step 10 of module M00009.
(5) (S)-Malate <=> Fumarate. Reaction R01082 (SM116_12200), as in step 9 of module M00009.
(6) Fumarate <=> Succinate. Reaction R02164 (sdhA, SM116_05555, sdhC, SM116_05565), as in step 8 of module M00009.
(7) Succinate <=> Succinyl-CoA. Reaction R00405 (sucD, sucC), as in step 7 of module M00009.
(8) Succinyl-CoA <=> 2-Oxoglutarate. Reaction R01197. No gene is listed for this step.
(9) 2-Oxoglutarate <=> Isocitrate. Reaction R00267 (SM116_05000), as in step 3 of module M00009.
(10) Isocitrate <=> cis-Aconitate. Reaction R01900 (acnA), as in step 2 of module M00009.
(11) cis-Aconitate <=> Citrate. Reaction R01325 (acnA), as in step 2 of module M00009.
(12) Citrate <=> (3S)-Citryl-CoA. Reaction R01322. No gene is listed for this step.
(13) (3S)-Citryl-CoA <=> Oxaloacetate + Acetyl-CoA. Reaction R00354. No gene is listed for this step.

Methionine biosynthesis, aspartate => homoserine => methionine (module M00017, partly present)
(1) L-Aspartate <=> 4-Phospho-L-aspartate. Reaction R00480 (SM116_14205), as in step 1 of module M00016.
(2) 4-Phospho-L-aspartate <=> L-Aspartate 4-semialdehyde. Reaction R02291 (SM116_14200), as in step 2 of module M00016.
(3) L-Aspartate 4-semialdehyde <=> L-Homoserine. Reaction R01773 (SM116_06705, SM116_15495), as in step 3 of module M00018. Alternatively: Reaction R01775 (SM116_06705, SM116_15495), as in step 3 of module M00018.
(4) L-Homoserine <=> O-Succinyl-L-homoserine. Succinyl-CoA + L-Homoserine <=> CoA + O-Succinyl-L-homoserine (R01777, EC 2.3.1.46). Catalysed by homoserine O-acetyltransferase/O-succinyltransferase: SM116_06250.
(5) O-Succinyl-L-homoserine <=> L-Cystathionine. Reaction R03260. No gene is listed for this step.
(6) From the product of step 3: L-Homoserine <=> O-Phospho-L-homoserine. Reaction R01771 (thrB), as in step 4 of module M00018.
(7) O-Phospho-L-homoserine <=> L-Cystathionine. Reaction R13363. No gene is listed for this step.
(8) L-Cystathionine <=> L-Homocysteine. L-Cystathionine + H2O <=> L-Homocysteine + Ammonia + Pyruvate (R01286, EC 4.4.1.13). Catalysed by cysteine-S-conjugate beta-lyase: SM116_10145.
(9) L-Homocysteine <=> L-Methionine. 5-Methyltetrahydrofolate + L-Homocysteine <=> Tetrahydrofolate + L-Methionine (R00946, EC 2.1.1.13). Catalysed by 5-methyltetrahydrofolate--homocysteine methyltransferase: SM116_15725. Alternatively: 5-Methyltetrahydropteroyltri-L-glutamate + L-Homocysteine <=> Tetrahydropteroyltri-L-glutamate + L-Methionine (R04405, EC 2.1.1.14). Catalysed by 5-methyltetrahydropteroyltriglutamate--homocysteine methyltransferase: metE (SM116_07060).

Riboflavin biosynthesis, plants and bacteria, GTP => riboflavin/FMN/FAD (module M00125, partly present)
(1) GTP <=> 2,5-Diamino-6-(5-phospho-D-ribosylamino)pyrimidin-4(3H)-one. GTP + 4 H2O <=> Formate + 2,5-Diamino-6-(5-phospho-D-ribosylamino)pyrimidin-4(3H)-one + 2 Orthophosphate (R00425, EC 3.5.4.25). Catalysed by GTP cyclohydrolase II: ribA (SM116_15470); 3,4-dihydroxy 2-butanone 4-phosphate synthase / GTP cyclohydrolase II: ribA (SM116_05500).
(2) 2,5-Diamino-6-(5-phospho-D-ribosylamino)pyrimidin-4(3H)-one <=> 5-Amino-6-(5'-phosphoribosylamino)uracil. 2,5-Diamino-6-(5-phospho-D-ribosylamino)pyrimidin-4(3H)-one + H2O <=> 5-Amino-6-(5'-phosphoribosylamino)uracil + Ammonia (R03459, EC 3.5.4.26). Catalysed by diaminohydroxyphosphoribosylaminopyrimidine deaminase / 5-amino-6-(5-phosphoribosylamino)uracil reductase: ribD (SM116_05510).
(3) 5-Amino-6-(5'-phosphoribosylamino)uracil <=> 5-Amino-6-(5'-phospho-D-ribitylamino)uracil. 5-Amino-6-(5'-phospho-D-ribitylamino)uracil + NADP+ <=> 5-Amino-6-(5'-phosphoribosylamino)uracil + NADPH + H+ (R03458, EC 1.1.1.193). Catalysed by diaminohydroxyphosphoribosylaminopyrimidine deaminase / 5-amino-6-(5-phosphoribosylamino)uracil reductase: ribD.
(4) 5-Amino-6-(5'-phospho-D-ribitylamino)uracil <=> 5-Amino-6-(1-D-ribitylamino)uracil. Reaction R07280. No gene is listed for this step.
(5) New starting compound: D-Ribulose 5-phosphate <=> L-3,4-Dihydroxybutan-2-one 4-phosphate. D-Ribulose 5-phosphate <=> L-3,4-Dihydroxybutan-2-one 4-phosphate + Formate (R07281, EC 4.1.99.12). Catalysed by 3,4-dihydroxy 2-butanone 4-phosphate synthase / GTP cyclohydrolase II: ribA.
(6) 5-Amino-6-(1-D-ribitylamino)uracil + L-3,4-Dihydroxybutan-2-one 4-phosphate <=> 6,7-Dimethyl-8-(D-ribityl)lumazine. 5-Amino-6-(1-D-ribitylamino)uracil + L-3,4-Dihydroxybutan-2-one 4-phosphate <=> 6,7-Dimethyl-8-(D-ribityl)lumazine + 2 H2O + Orthophosphate (R04457, EC 2.5.1.78). Catalysed by 6,7-dimethyl-8-ribityllumazine synthase: ribH (SM116_05495).
(7) 6,7-Dimethyl-8-(D-ribityl)lumazine <=> Riboflavin. 2 6,7-Dimethyl-8-(D-ribityl)lumazine <=> Riboflavin + 5-Amino-6-(1-D-ribitylamino)uracil (R00066, EC 2.5.1.9). Catalysed by riboflavin synthase: SM116_05505.
(8) Riboflavin <=> FMN. ATP + Riboflavin <=> ADP + FMN (R00549, EC 2.7.1.26). Catalysed by riboflavin kinase / FMN adenylyltransferase: SM116_13560.
(9) FMN <=> FAD. ATP + FMN <=> Diphosphate + FAD (R00161, EC 2.7.7.2). Catalysed by riboflavin kinase / FMN adenylyltransferase: SM116_13560.

Heme biosynthesis, bacteria, glutamyl-tRNA => coproporphyrin III => heme (module M00926, partly present)
(1) L-Glutamyl-tRNA(Glu) <=> (S)-4-Amino-5-oxopentanoate. Reaction R04109 (SM116_12660), as in step 2 of module M00121.
(2) (S)-4-Amino-5-oxopentanoate <=> 5-Aminolevulinate. Reaction R02272 (hemL), as in step 3 of module M00121.
(3) 5-Aminolevulinate <=> Porphobilinogen. Reaction R00036 (hemB), as in step 4 of module M00121.
(4) Porphobilinogen <=> Hydroxymethylbilane. Reaction R00084 (hemC), as in step 5 of module M00121.
(5) Hydroxymethylbilane <=> Uroporphyrinogen III. Reaction R03165 (SM116_10550), as in step 6 of module M00121.
(6) Uroporphyrinogen III <=> Coproporphyrinogen III. Reaction R03197 (hemE), as in step 7 of module M00121.
(7) Coproporphyrinogen III <=> Coproporphyrin III. Coproporphyrinogen III + 3 Oxygen <=> Coproporphyrin III + 3 Hydrogen peroxide (R04178, EC 1.3.3.15). Catalysed by protoporphyrinogen/coproporphyrinogen III oxidase: SM116_03105.
(8) Coproporphyrin III <=> Fe-coproporphyrin III. Fe-coproporphyrin III + 2 H+ <=> Coproporphyrin III + Fe2+ (R11329, EC 4.99.1.9). Catalysed by protoporphyrin/coproporphyrin ferrochelatase: SM116_12645.
(9) Fe-coproporphyrin III <=> Heme. Reaction R11522. No gene is listed for this step.

Leucine degradation, leucine => acetoacetate + acetyl-CoA (module M00036, partly present)
(1) L-Leucine <=> 4-Methyl-2-oxopentanoate. L-Leucine + 2-Oxoglutarate <=> 4-Methyl-2-oxopentanoate + L-Glutamate (R01090, EC 2.6.1.42). Catalysed by branched-chain amino acid aminotransferase: SM116_11135.
(2) 4-Methyl-2-oxopentanoate + Enzyme N6-(lipoyl)lysine => [Dihydrolipoyllysine-residue (2-methylpropanoyl)transferase] S-(3-methylbutanoyl)dihydrolipoyllysine. 4-Methyl-2-oxopentanoate + Thiamin diphosphate <=> 3-Methyl-1-hydroxybutyl-ThPP + CO2 (R07601, EC 1.2.4.4). Catalysed by 2-oxoisovalerate dehydrogenase E1 component subunit alpha: SM116_01755, pdhA (SM116_10055); 2-oxoisovalerate dehydrogenase E1 component subunit beta: SM116_01760, SM116_10050. Then: 3-Methyl-1-hydroxybutyl-ThPP + Enzyme N6-(lipoyl)lysine <=> [Dihydrolipoyllysine-residue (2-methylpropanoyl)transferase] S-(3-methylbutanoyl)dihydrolipoyllysine + Thiamin diphosphate (R07602, EC 1.2.4.4). Catalysed by 2-oxoisovalerate dehydrogenase E1 component subunit alpha: SM116_01755, pdhA; 2-oxoisovalerate dehydrogenase E1 component subunit beta: SM116_01760, SM116_10050.
(3) [Dihydrolipoyllysine-residue (2-methylpropanoyl)transferase] S-(3-methylbutanoyl)dihydrolipoyllysine <=> 3-Methylbutanoyl-CoA + Enzyme N6-(dihydrolipoyl)lysine. 3-Methylbutanoyl-CoA + Enzyme N6-(dihydrolipoyl)lysine <=> CoA + [Dihydrolipoyllysine-residue (2-methylpropanoyl)transferase] S-(3-methylbutanoyl)dihydrolipoyllysine (R04097, EC 2.3.1.168). Catalysed by 2-oxoisovalerate dehydrogenase E2 component (dihydrolipoyl transacylase): SM116_01765, SM116_10045.
(4) Enzyme N6-(dihydrolipoyl)lysine <=> Enzyme N6-(lipoyl)lysine. Reaction R07618 (lpdA), as in step 6 of module M00009.
(5) From the product of step 3: 3-Methylbutanoyl-CoA <=> 3-Methylcrotonyl-CoA. 3-Methylbutanoyl-CoA + FAD <=> 3-Methylcrotonyl-CoA + FADH2 (R04095, EC 1.3.8.7). Catalysed by acyl-CoA dehydrogenase: SM116_00740, SM116_17875.
(6) 3-Methylcrotonyl-CoA <=> 3-Methylglutaconyl-CoA. ATP + 3-Methylcrotonyl-CoA + HCO3- <=> ADP + Orthophosphate + 3-Methylglutaconyl-CoA (R04138, EC 6.4.1.4). Catalysed by 3-methylcrotonyl-CoA carboxylase beta subunit: SM116_10035.
(7) 3-Methylglutaconyl-CoA <=> (S)-3-Hydroxy-3-methylglutaryl-CoA. Reaction R02085. No gene is listed for this step.
(8) (S)-3-Hydroxy-3-methylglutaryl-CoA <=> Acetoacetate. Reaction R01360. No gene is listed for this step.

Menaquinone biosynthesis, chorismate (+ polyprenyl-PP) => menaquinol (module M00116, partly present)
(1) Chorismate <=> Isochorismate (R01717, EC 5.4.4.2). Catalysed by isochorismate synthase: SM116_15635.
(2) Isochorismate <=> 2-Succinyl-5-enolpyruvyl-6-hydroxy-3-cyclohexene-1-carboxylate. Isochorismate + 2-Oxoglutarate <=> 2-Succinyl-5-enolpyruvyl-6-hydroxy-3-cyclohexene-1-carboxylate + CO2 (R08165, EC 2.2.1.9). Catalysed by 2-succinyl-5-enolpyruvyl-6-hydroxy-3-cyclohexene-1-carboxylate synthase: menD (SM116_15675).
(3) 2-Succinyl-5-enolpyruvyl-6-hydroxy-3-cyclohexene-1-carboxylate <=> (1R,6R)-6-Hydroxy-2-succinylcyclohexa-2,4-diene-1-carboxylate. Reaction R08166. No gene is listed for this step.
(4) (1R,6R)-6-Hydroxy-2-succinylcyclohexa-2,4-diene-1-carboxylate <=> 2-Succinylbenzoate. 2-Succinylbenzoate + H2O <=> (1R,6R)-6-Hydroxy-2-succinylcyclohexa-2,4-diene-1-carboxylate (R04031, EC 4.2.1.113). Catalysed by o-succinylbenzoate synthase: menC (SM116_03050), SM116_15735.
(5) 2-Succinylbenzoate <=> 2-Succinylbenzoyl-CoA. ATP + 2-Succinylbenzoate + CoA <=> AMP + Diphosphate + 2-Succinylbenzoyl-CoA (R04030, EC 6.2.1.26). Catalysed by o-succinylbenzoate---CoA ligase: SM116_15700.
(6) 2-Succinylbenzoyl-CoA <=> 1,4-Dihydroxy-2-naphthoyl-CoA. 2-Succinylbenzoyl-CoA <=> 1,4-Dihydroxy-2-naphthoyl-CoA + H2O (R07263, EC 4.1.3.36). Catalysed by naphthoate synthase: SM116_15705.
(7) 1,4-Dihydroxy-2-naphthoyl-CoA <=> 1,4-Dihydroxy-2-naphthoate. Reaction R07262. No gene is listed for this step.
(8) 1,4-Dihydroxy-2-naphthoate + all-trans-Polyprenyl diphosphate <=> Demethylmenaquinol. all-trans-Polyprenyl diphosphate + 1,4-Dihydroxy-2-naphthoate <=> Demethylmenaquinol + Diphosphate + CO2 (R10757, EC 2.5.1.74). Catalysed by 1,4-dihydroxy-2-naphthoate polyprenyltransferase: SM116_15690.
(9) Demethylmenaquinol <=> Menaquinol. Demethylmenaquinol + S-Adenosyl-L-methionine <=> Menaquinol + S-Adenosyl-L-homocysteine (R09736, EC 2.1.1.163). Catalysed by demethylmenaquinone methyltransferase / 2-methoxy-6-polyprenyl-1,4-benzoquinol methylase: SM116_15590.

Phenylacetate degradation, phenylaxetate => acetyl-CoA/succinyl-CoA (module M00878, partly present)
(1) Phenylacetic acid <=> Phenylacetyl-CoA. ATP + Phenylacetic acid + CoA <=> AMP + Diphosphate + Phenylacetyl-CoA (R02539, EC 6.2.1.30). Catalysed by phenylacetate-CoA ligase: paaK (SM116_05210).
(2) Phenylacetyl-CoA <=> 2-(1,2-Epoxy-1,2-dihydrophenyl)acetyl-CoA. Phenylacetyl-CoA + Oxygen + NADPH + H+ <=> 2-(1,2-Epoxy-1,2-dihydrophenyl)acetyl-CoA + H2O + NADP+ (R09838, EC 1.14.13.149). Catalysed by ring-1,2-phenylacetyl-CoA epoxidase subunit PaaA: paaA (SM116_05240); ring-1,2-phenylacetyl-CoA epoxidase subunit PaaB: paaB (SM116_05245); ring-1,2-phenylacetyl-CoA epoxidase subunit PaaC: paaC (SM116_05250); ring-1,2-phenylacetyl-CoA epoxidase subunit PaaD: paaD (SM116_05255); ring-1,2-phenylacetyl-CoA epoxidase subunit PaaE: paaE (SM116_05260).
(3) 2-(1,2-Epoxy-1,2-dihydrophenyl)acetyl-CoA <=> 2-Oxepin-2(3H)-ylideneacetyl-CoA. Reaction R09837. No gene is listed for this step.
(4) 2-Oxepin-2(3H)-ylideneacetyl-CoA <=> 3-Oxo-5,6-dehydrosuberyl-CoA semialdehyde. 2-Oxepin-2(3H)-ylideneacetyl-CoA + H2O <=> 3-Oxo-5,6-dehydrosuberyl-CoA semialdehyde (R09836, EC 3.3.2.12). Catalysed by oxepin-CoA hydrolase / 3-oxo-5,6-dehydrosuberyl-CoA semialdehyde dehydrogenase: paaZ (SM116_05230).
(5) 3-Oxo-5,6-dehydrosuberyl-CoA semialdehyde <=> 3-Oxo-5,6-dehydrosuberyl-CoA. 3-Oxo-5,6-dehydrosuberyl-CoA semialdehyde + NADP+ + H2O <=> 3-Oxo-5,6-dehydrosuberyl-CoA + NADPH + H+ (R09820, EC 1.2.1.91). Catalysed by oxepin-CoA hydrolase / 3-oxo-5,6-dehydrosuberyl-CoA semialdehyde dehydrogenase: paaZ.
(6) 3-Oxo-5,6-dehydrosuberyl-CoA <=> 5-Carboxy-2-pentenoyl-CoA. Reaction R09839. No gene is listed for this step.
(7) 5-Carboxy-2-pentenoyl-CoA <=> (3S)-3-Hydroxyadipyl-CoA. 5-Carboxy-2-pentenoyl-CoA + H2O <=> (3S)-3-Hydroxyadipyl-CoA (R06942, EC 4.2.1.17). Catalysed by enoyl-CoA hydratase: SM116_03415.
(8) (3S)-3-Hydroxyadipyl-CoA <=> 3-Oxoadipyl-CoA. (3S)-3-Hydroxyadipyl-CoA + NAD+ <=> 3-Oxoadipyl-CoA + NADH + H+ (R06941, EC 1.1.1.157). Catalysed by 3-hydroxybutyryl-CoA dehydrogenase: SM116_05225.
(9) 3-Oxoadipyl-CoA <=> Succinyl-CoA. Succinyl-CoA + Acetyl-CoA <=> CoA + 3-Oxoadipyl-CoA (R00829, EC 2.3.1.16). Catalysed by acetyl-CoA acyltransferase: SM116_03085, SM116_09335.

De novo pyrimidine biosynthesis, glutamine (+ PRPP) => UMP (module M00051, partly present)
(1) L-Glutamine <=> Carbamoyl phosphate. Reaction R00575 (carB, carA), as in step 2 of module M00978.
(2) Carbamoyl phosphate <=> N-Carbamoyl-L-aspartate. Carbamoyl phosphate + L-Aspartate <=> Orthophosphate + N-Carbamoyl-L-aspartate (R01397, EC 2.1.3.2). Catalysed by aspartate carbamoyltransferase catalytic subunit: SM116_09650.
(3) N-Carbamoyl-L-aspartate <=> (S)-Dihydroorotate. (S)-Dihydroorotate + H2O <=> N-Carbamoyl-L-aspartate (R01993, EC 3.5.2.3). Catalysed by dihydroorotase: SM116_09655.
(4) (S)-Dihydroorotate <=> Orotate. (S)-Dihydroorotate + Quinone <=> Orotate + Hydroquinone (R01868, EC 1.3.5.2). Catalysed by dihydroorotate dehydrogenase: SM116_07925.
(5) Orotate + 5-Phospho-alpha-D-ribose 1-diphosphate <=> Orotidine 5'-phosphate. Orotidine 5'-phosphate + Diphosphate <=> Orotate + 5-Phospho-alpha-D-ribose 1-diphosphate (R01870, EC 2.4.2.10). Catalysed by orotate phosphoribosyltransferase: pyrE (SM116_02820).
(6) Orotidine 5'-phosphate <=> UMP. Orotidine 5'-phosphate <=> UMP + CO2 (R00965, EC 4.1.1.23). Catalysed by orotidine-5'-phosphate decarboxylase: pyrF (SM116_09675).

F420 biosynthesis, archaea (module M00378, partly present)
(1) 5-Amino-6-(1-D-ribitylamino)uracil <=> 5-Amino-5-(4-hydroxybenzyl)-6-(D-ribitylimino)-5,6-dihydrouracil. 5-Amino-6-(1-D-ribitylamino)uracil + L-Tyrosine + S-Adenosyl-L-methionine <=> 5-Amino-5-(4-hydroxybenzyl)-6-(D-ribitylimino)-5,6-dihydrouracil + Iminoglycine + L-Methionine + 5'-Deoxyadenosine (R12161, EC 2.5.1.147). Catalysed by FO synthase: cofG (SM116_03190).
(2) 5-Amino-5-(4-hydroxybenzyl)-6-(D-ribitylimino)-5,6-dihydrouracil <=> 7,8-Didemethyl-8-hydroxy-5-deazariboflavin. 5-Amino-5-(4-hydroxybenzyl)-6-(D-ribitylimino)-5,6-dihydrouracil + S-Adenosyl-L-methionine <=> 7,8-Didemethyl-8-hydroxy-5-deazariboflavin + Ammonia + L-Methionine + 5'-Deoxyadenosine (R12162, EC 4.3.1.32). Catalysed by FO synthase: cofG.
(3) New starting compound: (2S)-2-Phospholactate <=> (2S)-Lactyl-2-diphospho-5'-guanosine. (2S)-2-Phospholactate + GTP <=> (2S)-Lactyl-2-diphospho-5'-guanosine + Diphosphate (R09397, EC 2.7.7.68). Catalysed by 2-phospho-L-lactate/phosphoenolpyruvate guanylyltransferase: cofC (SM116_03175).
(4) (2S)-Lactyl-2-diphospho-5'-guanosine + 7,8-Didemethyl-8-hydroxy-5-deazariboflavin <=> Coenzyme F420-0. 7,8-Didemethyl-8-hydroxy-5-deazariboflavin + (2S)-Lactyl-2-diphospho-5'-guanosine <=> Coenzyme F420-0 + GMP (R09398, EC 2.7.8.28). Catalysed by LPPG:FO 2-phospho-L-lactate transferase: cofD (SM116_03140).
(5) Coenzyme F420-0 <=> Coenzyme F420-1. Coenzyme F420-0 + GTP + L-Glutamate <=> Coenzyme F420-1 + GDP + Orthophosphate (R09399, EC 6.3.2.31). Catalysed by coenzyme F420-0:L-glutamate ligase / coenzyme F420-1:gamma-L-glutamate ligase: cofE (SM116_03455).
(6) Coenzyme F420-1 <=> Coenzyme F420. Coenzyme F420-1 + GTP + L-Glutamate <=> Coenzyme F420 + GDP + Orthophosphate (R09400, EC 6.3.2.34). Catalysed by coenzyme F420-0:L-glutamate ligase / coenzyme F420-1:gamma-L-glutamate ligase: cofE.

Purine degradation, xanthine => urea (module M00546, partly present)
(1) Xanthine <=> Urate. Reaction R02103 (SM116_02525, xdhB), as in step 7 of module M00958.
(2) Urate <=> 5-Hydroxyisourate. Urate + Oxygen + H2O <=> 5-Hydroxyisourate + Hydrogen peroxide (R02106, EC 1.7.3.3). Catalysed by urate oxidase: pucL (SM116_02775).
(3) 5-Hydroxyisourate <=> 5-Hydroxy-2-oxo-4-ureido-2,5-dihydro-1H-imidazole-5-carboxylate. 5-Hydroxyisourate + H2O <=> 5-Hydroxy-2-oxo-4-ureido-2,5-dihydro-1H-imidazole-5-carboxylate (R06601, EC 3.5.2.17). Catalysed by 5-hydroxyisourate hydrolase: uraH (SM116_02770).
(4) 5-Hydroxy-2-oxo-4-ureido-2,5-dihydro-1H-imidazole-5-carboxylate <=> (S)-Allantoin. 5-Hydroxy-2-oxo-4-ureido-2,5-dihydro-1H-imidazole-5-carboxylate <=> (S)-Allantoin + CO2 (R06604, EC 4.1.1.97). Catalysed by 2-oxo-4-hydroxy-4-carboxy-5-ureidoimidazoline decarboxylase: uraD (SM116_02765).
(5) (S)-Allantoin <=> Allantoate. (S)-Allantoin + H2O <=> Allantoate (R02425, EC 3.5.2.5). Catalysed by allantoinase: allB (SM116_02755).
(6) Allantoate <=> Urea. Reaction R02422. No gene is listed for this step.

NAD biosynthesis, tryptophan => quinolinate => NAD (module M00912, partly present)
(1) L-Tryptophan <=> L-Formylkynurenine. L-Tryptophan + Oxygen <=> L-Formylkynurenine (R00678, EC 1.13.11.11). Catalysed by tryptophan 2,3-dioxygenase: kynA (SM116_00560).
(2) L-Formylkynurenine <=> L-Kynurenine. Reaction R01959. No gene is listed for this step.
(3) L-Kynurenine <=> 3-Hydroxy-L-kynurenine. Reaction R01960. No gene is listed for this step.
(4) 3-Hydroxy-L-kynurenine <=> 3-Hydroxyanthranilate. 3-Hydroxy-L-kynurenine + H2O <=> 3-Hydroxyanthranilate + L-Alanine (R02668, EC 3.7.1.3). Catalysed by kynureninase: SM116_00570.
(5) 3-Hydroxyanthranilate <=> 2-Amino-3-carboxymuconate semialdehyde. Reaction R02665. No gene is listed for this step.
(6) 2-Amino-3-carboxymuconate semialdehyde <=> Quinolinate. Quinolinate + H2O <=> 2-Amino-3-carboxymuconate semialdehyde (R04293). Non-enzymatic.
(7) Quinolinate <=> Nicotinate D-ribonucleotide. Reaction R03348 (nadC), as in step 3 of module M00115.
(8) Nicotinate D-ribonucleotide <=> Deamino-NAD+. Reaction R03005 (nadD), as in step 4 of module M00115.
(9) Deamino-NAD+ <=> NAD+. Reaction R00257 (SM116_15920), as in step 5 of module M00115.

Tryptophan biosynthesis, chorismate => tryptophan (module M00023, partly present)
(1) Chorismate <=> Anthranilate. Reaction R00985 or R00986. No gene is listed for this step.
(2) Anthranilate <=> N-(5-Phospho-D-ribosyl)anthranilate. N-(5-Phospho-D-ribosyl)anthranilate + Diphosphate <=> Anthranilate + 5-Phospho-alpha-D-ribose 1-diphosphate (R01073, EC 2.4.2.18). Catalysed by anthranilate phosphoribosyltransferase: trpD (SM116_07985).
(3) N-(5-Phospho-D-ribosyl)anthranilate <=> 1-(2-Carboxyphenylamino)-1-deoxy-D-ribulose 5-phosphate (R03509, EC 5.3.1.24). Catalysed by phosphoribosyl isomerase A: priA.
(4) 1-(2-Carboxyphenylamino)-1-deoxy-D-ribulose 5-phosphate <=> Indoleglycerol phosphate. 1-(2-Carboxyphenylamino)-1-deoxy-D-ribulose 5-phosphate <=> Indoleglycerol phosphate + CO2 + H2O (R03508, EC 4.1.1.48). Catalysed by indole-3-glycerol phosphate synthase: trpC (SM116_09745).
(5) Indoleglycerol phosphate <=> L-Tryptophan. L-Serine + Indoleglycerol phosphate <=> L-Tryptophan + D-Glyceraldehyde 3-phosphate + H2O (R02722, EC 4.2.1.20). Catalysed by tryptophan synthase alpha chain: trpA (SM116_09755); tryptophan synthase beta chain: trpB (SM116_09750).

Pyrimidine degradation, uracil => beta-alanine, thymine => 3-aminoisobutanoate (module M00046, partly present)
(1) Uracil <=> 5,6-Dihydrouracil. Reaction R00978 or R00977. No gene is listed for this step.
(2) 5,6-Dihydrouracil <=> 3-Ureidopropionate. 5,6-Dihydrouracil + H2O <=> 3-Ureidopropionate (R02269, EC 3.5.2.2). Catalysed by dihydropyrimidinase: hydA (SM116_04210).
(3) 3-Ureidopropionate <=> beta-Alanine. 3-Ureidopropionate + H2O <=> beta-Alanine + CO2 + Ammonia (R00905, EC 3.5.1.6). Catalysed by beta-ureidopropionase: SM116_04215; beta-ureidopropionase / N-carbamoyl-L-amino-acid hydrolase: SM116_12940.
(4) New starting compound: Thymine <=> (R)-5,6-Dihydrothymine. Reaction R01415 or R11026. No gene is listed for this step.
(5) (R)-5,6-Dihydrothymine <=> (R)-3-Ureidoisobutyrate. (R)-5,6-Dihydrothymine + H2O <=> (R)-3-Ureidoisobutyrate (R03055, EC 3.5.2.2). Catalysed by dihydropyrimidinase: hydA.
(6) (R)-3-Ureidoisobutyrate <=> (R)-3-Amino-2-methylpropanoate. (R)-3-Ureidoisobutyrate + H2O <=> (R)-3-Amino-2-methylpropanoate + CO2 + Ammonia (R04666, EC 3.5.1.6). Catalysed by beta-ureidopropionase: SM116_04215; beta-ureidopropionase / N-carbamoyl-L-amino-acid hydrolase: SM116_12940.

Pantothenate biosynthesis, valine/L-aspartate => pantothenate (module M00119, partly present)
(1) L-Valine <=> 3-Methyl-2-oxobutanoic acid. Reaction R01214 (SM116_11135), as in step 5 of module M00019.
(2) 3-Methyl-2-oxobutanoic acid <=> 2-Dehydropantoate. 5,10-Methylenetetrahydrofolate + 3-Methyl-2-oxobutanoic acid + H2O <=> Tetrahydrofolate + 2-Dehydropantoate (R01226, EC 2.1.2.11). Catalysed by 3-methyl-2-oxobutanoate hydroxymethyltransferase: panB (SM116_11270).
(3) 2-Dehydropantoate <=> (R)-Pantoate. Reaction R02472. No gene is listed for this step.
(4) New starting compound: L-Aspartate <=> beta-Alanine. L-Aspartate <=> beta-Alanine + CO2 (R00489, EC 4.1.1.11, 4.1.1.15). Catalysed by aspartate 1-decarboxylase: panD (SM116_16285); glutamate decarboxylase: SM116_02380.
(5) (R)-Pantoate + beta-Alanine <=> Pantothenate. ATP + (R)-Pantoate + beta-Alanine <=> AMP + Diphosphate + Pantothenate (R02473, EC 6.3.2.1). Catalysed by pantoate--beta-alanine ligase: SM116_00345, panC (SM116_11280).

Assimilatory sulfate reduction, sulfate => H2S (module M00176, partly present)
(1) Sulfate <=> Adenylyl sulfate. ATP + Sulfate <=> Diphosphate + Adenylyl sulfate (R00529, EC 2.7.7.4). Catalysed by sulfate adenylyltransferase subunit 1: SM116_02185; sulfate adenylyltransferase subunit 2: cysD (SM116_02190).
(2) Adenylyl sulfate <=> 3'-Phosphoadenylyl sulfate. Reaction R00509. No gene is listed for this step.
(3) 3'-Phosphoadenylyl sulfate <=> Sulfite. Thioredoxin + 3'-Phosphoadenylyl sulfate <=> Thioredoxin disulfide + Sulfite + Adenosine 3',5'-bisphosphate (R02021, EC 1.8.4.8). Catalysed by phosphoadenosine phosphosulfate reductase: SM116_02195.
